TgondiiRH (maureencarey/paradigm): Alternate Carbon Metabolism
Organism: an organism or community that the file does not name
12 reactions.
The model file names no subsystems; reactions are grouped by the subsystem or pathway that their identifiers have in BiGG, VMH, KEGG or MetaCyc, so a group may be only a fragment of its pathway.

1. Xylose isomerase (XYLI2), EC 5.3.1.5
   D-Glucose -> D-Fructose  (cytoplasm)

2. Hexokinase (D-fructose:ATP) (HEX7), EC 2.7.1.1, 2.7.1.4
   ATP + D-Fructose -> ADP + D-Fructose 6-phosphate + H+  (cytoplasm)

3. Glycerol-3-phosphate dehydrogenase (NADP) (G3PD2), EC 1.1.1.94
   Glycerol 3-phosphate + NADP+ -> Dihydroxyacetone phosphate + H+ + NADPH  (cytoplasm)

4. Methylmalonyl-CoA mutase (MMM)
   Succinyl-CoA -> (S)-Methylmalonyl-CoA  (cytoplasm)

5. L(+)-tartrate dehydratase (TARTD), EC 4.2.1.32
   L-tartrate -> H2O + Oxaloacetate  (cytoplasm)

6. Beta-fructofuranosidase (FFSD), EC 3.2.1.26
   H2O + Sucrose 6-phosphate -> D-Fructose + D-Glucose 6-phosphate  (cytoplasm)

7. Lactaldehyde dehydrogenase (LCADi), EC 1.2.1.22
   H2O + L-Lactaldehyde + NAD+ -> 2 H+ + L-Lactate + NADH  (cytoplasm)

8. Glucarate dehydratase (GLCRD), EC 4.2.1.40
   D-Glucarate -> 5-Dehydro-4-deoxy-D-glucarate + H2O  (cytoplasm)

9. 5-dehydro-4-deoxyglucarate aldolase (GLCRAL), EC 4.1.2.20
   5-Dehydro-4-deoxy-D-glucarate -> 2-Hydroxy-3-oxopropanoate + Pyruvate  (cytoplasm)

10. Tartronate semialdehyde reductase (TRSARr), EC 1.1.1.60
   2-Hydroxy-3-oxopropanoate + H+ + NADH -> (R)-Glycerate + NAD+  (cytoplasm)

11. Acetyl-CoA:hexanoate-CoA transferase (HXCT), EC 2.8.3.8
   Acetyl-CoA + Hexanoate (n-C6:0) -> Acetate + Hexanoyl-CoA (n-C6:0CoA)  (cytoplasm)

12. Taurine dioxygenase (TAUDO), EC 1.14.11.17
   2-Oxoglutarate + O2 + Taurine C2H7NO3S -> Aminoacetaldehyde + CO2 + H+ + Sulfite + Succinate  (cytoplasm)